One subsystem of SRR9274951.asm1 (Gibbons-Lab/2021_microbiome_course_data), a genome-scale metabolic model of an organism or community that the file does not name: 97 reactions and 64 genes.
The model file names no subsystems; reactions are grouped by the subsystem or pathway that their identifiers have in BiGG, VMH, KEGG or MetaCyc, so a group may be only a fragment of its pathway.

- (S)-Propane-1,2-diol [extracellular space] <=> (S)-Propane-1,2-diol [cytosol]. S-Propane-1,2-diol facilitated transport, encoded by k141_30_27.
- H+ + L-Lactaldehyde + NADH <=> (S)-Propane-1,2-diol + NAD+ in the cytosol. Lacaldehyde reductase (S-propane-1,2-diol forming) (EC 1.1.1.77), encoded by k141_24_270.
- 2-dehydro-3-deoxy-D-arabinonate <=> Glycolaldehyde + Pyruvate in the cytosol. 2-dehydro-3-deoxy-D-arabinonate Aldolase, encoded by k141_27_21.
- 2-Dehydro-D-gluconate + H+ + NADH => D-Gluconate + NAD+ in the cytosol. 2-dehydro-D-gluconate reductase (NADH), encoded by k141_19_195.
- ATP + D-Gluconate => 6-Phospho-D-gluconate + ADP + H+ in the cytosol. Gluconokinase (EC 2.7.1.12), encoded by k141_16_197.
- 6-Phospho-D-gluconate + H2O => D-Gluconate + Phosphate in the cytosol. Phosphogluconate phosphatase, encoded by k141_22_24.
- 2-Dehydro-D-gluconate + H+ + NADPH => D-Gluconate + NADP+ in the cytosol. 2-dehydro-D-gluconate reductase (NADPH) (EC 1.1.1.215), encoded by k141_19_195.
- 1,4-alpha-D-glucan => Maltohexaose in the periplasm. Alpha-amylase (periplasm), encoded by k141_13_1 or k141_22_44.
- Arbutin 6-phosphate + H2O => D-Glucose 6-phosphate + Hydroquinone in the cytosol. Arbutin 6-phosphate glucohydrolase (EC 3.2.1.86), encoded by k141_11_49.
- D-Glucose 1-phosphate <=> D-Glucose 6-phosphate in the cytosol. Phosphoglucomutase (EC 5.4.2.2, 5.4.2.5, 5.4.2.8), encoded by k141_22_24 or k141_27_24 or k141_9_23.
- N-acetylmuramate 6-phosphate + H2O => N-Acetyl-D-glucosamine 6-phosphate + D-Lactate in the cytosol. N-acetylmuramate 6-phosphate hydrolase (EC 4.2.1.126), no gene assigned.
- N-Acetyl-D-glucosamine 6-phosphate + H2O => Acetate + D-Glucosamine 6-phosphate in the cytosol. N-acetylglucosamine-6-phosphate deacetylase (EC 3.5.1.25), encoded by k141_11_38.
- N-Acetyl-D-mannosamine 6-phosphate <=> N-Acetyl-D-glucosamine 6-phosphate in the cytosol. N-acetylmannosamine 6-phosphate epimerase (EC 5.1.3.9), no gene assigned.
- Adenosine + H2O => Adenine + D-Ribose in the cytosol. Adenosine hydrolase (EC 3.2.2.1, 3.2.2.7, 3.2.2.8), encoded by k141_17_258.
- ATP + D-Ribose => ADP + H+ + Alpha-D-Ribose 5-phosphate in the cytosol. Ribokinase (EC 2.7.1.15), encoded by k141_30_20.
- Alpha-D-Ribose 1-phosphate <=> Alpha-D-Ribose 5-phosphate in the cytosol. Phosphopentomutase (EC 5.4.2.2, 5.4.2.7), encoded by k141_27_24 or k141_9_23.
- H2O + Alpha-D-Ribose 5-phosphate => Phosphate + D-Ribose in the cytosol. Ribose 5-phosphate phosphatase, encoded by k141_19_136 or k141_22_24 or k141_24_215 or k141_5_17.
- Methanol + NAD+ <=> Formaldehyde + H+ + NADH in the cytosol. Alcohol dehydrogenase (methanol) (EC 1.1.1.244), encoded by k141_24_270.
- D-Glyceraldehyde + H+ + NADH <=> Glycerol + NAD+ in the cytosol. Alcohol dehydrogenase (glycerol) (EC 1.1.1.21, 1.1.1.72), encoded by k141_24_270 or k141_9_69.
- Butanol + NAD+ <=> Butanal + H+ + NADH in the cytosol. Alcohol dehydrogenase (butanol) (EC 1.1.1.-), encoded by k141_24_270 or k141_9_69.
- Butanal + H2O + NAD+ => Butyrate (n-C4:0) + 2 H+ + NADH in the cytosol. Aldehyde dehydrogenase (butanal, NAD), no gene assigned.
- N-Acetyl-D-mannosamine + ATP => N-Acetyl-D-mannosamine 6-phosphate + ADP + H+ in the cytosol. N-acetyl-D-mannosamine kinase (EC 2.7.1.60), encoded by k141_24_233 or k141_24_240.
- L-Arabinose <=> L-Ribulose in the cytosol. L-arabinose isomerase (EC 5.3.1.4, 5.3.1.5), encoded by k141_30_142.
- ATP + L-Ribulose => ADP + H+ + L-Ribulose 5-phosphate in the cytosol. L-ribulokinase (L-ribulose) (EC 2.7.1.16), encoded by k141_30_140.
- L-Ribulose 5-phosphate <=> D-Xylulose 5-phosphate in the cytosol. L-ribulose-phosphate 4-epimerase (EC 5.1.3.4), encoded by k141_26_143 or k141_30_141.
- L-ascorbate-6-phosphate + H2O => 3-keto-L-gulonate-6-phosphate + H+ in the cytosol. L-ascorbate 6-phosphate lactonase (EC 3.1.1.-), no gene assigned.
- 3-keto-L-gulonate-6-phosphate + H+ => CO2 + L-Xylulose 5-phosphate in the cytosol. 3-keto-L-gulonate 6-phosphate decarboxylase (EC 4.1.1.85), no gene assigned.
- L-Xylulose 5-phosphate => L-Ribulose 5-phosphate in the cytosol. L-xylulose 5-phosphate 3-epimerase (EC 5.-.-.-, 5.1.3.22), no gene assigned.
- 6-Phospho-beta-D-glucosyl-(1,4)-D-glucose + H2O => D-Glucose 6-phosphate + D-Glucose in the cytosol. 6-phospho-beta-glucosidase, encoded by k141_11_49.
- D-Glucose <=> D-Fructose in the cytosol. Xylose isomerase (EC 5.3.1.5), encoded by k141_24_251.
- ATP + D-Fructose => ADP + D-Fructose 6-phosphate + H+ in the cytosol. Hexokinase (D-fructose:ATP) (EC 2.7.1.1, 2.7.1.4), encoded by k141_30_20.
- D-Fructose 6-phosphate + H2O => D-Fructose + Phosphate in the cytosol. D-fructose 6-phosphate phosphatase, encoded by k141_19_136 or k141_22_24 or k141_24_215 or k141_5_17.
- D-Mannose 6-phosphate <=> D-Fructose 6-phosphate in the cytosol. Mannose-6-phosphate isomerase (EC 5.3.1.8), encoded by k141_26_102 or k141_26_64.
- NAD+ + D-Sorbitol 6-phosphate <=> D-Fructose 6-phosphate + H+ + NADH in the cytosol. Sorbitol-6-phosphate dehydrogenase (EC 1.1.1.140), no gene assigned.
- Cyclic diguanosine monophosphate + H2O => 5-Phosphoguanylyl(3->5)guanosine + H+ in the cytosol. 3,5-cyclic-nucleotide phosphodiesterase, encoded by k141_24_100 or k141_24_271 or k141_30_156.
- Cytidine + H2O => Cytosine + D-Ribose in the cytosol. Cytidine hydrolase (EC 3.2.2.3, 3.2.2.8), encoded by k141_17_258.
- Diacetylchitobiose-6-phosphate + H2O => N-Acetyl-D-glucosamine 6-phosphate + N-Acetyl-D-glucosamine in the cytosol. Diacetylchitobiose-6-phosphate hydrolase, no gene assigned.
- 2,5-diketo-D-gluconate + H+ + NADPH => 2-Dehydro-L-gulonate + NADP+ in the cytosol. 2,5-diketo-D-gluconate reductase, encoded by k141_17_236 or k141_30_154.
- 2-Dehydro-L-gulonate + H+ + NADH => L-Idonate + NAD+ in the cytosol. 2-dehydro-L-gulonate reductase (NADH), encoded by k141_19_195.
- 5-Dehydro-D-gluconate + H+ + NADH <=> L-Idonate + NAD+ in the cytosol. L-idonate 5-dehydrogenase (EC 1.1.1.264, 1.1.1.366), no gene assigned.
- 2-Dehydro-L-gulonate + H+ + NADPH => L-Idonate + NADP+ in the cytosol. 2-dehydro-L-gulonate reductase (NADPH), encoded by k141_19_195.
- 2,5-diketo-D-gluconate + H+ + NADH => 5-Dehydro-D-gluconate + NAD+ in the cytosol. 2,5-diketo-D-gluconate reductase (NADH), encoded by k141_19_195.
- 5-Dehydro-D-gluconate + H+ + NADPH => D-Gluconate + NADP+ in the cytosol. 5-dehydro-D-gluconate reductase (EC 1.1.1.69), encoded by k141_24_34.
- 2,5-diketo-D-gluconate + H+ + NADPH => 5-Dehydro-D-gluconate + NADP+ in the cytosol. 2,5-diketo-D-gluconate reductase (NADPH) (EC 1.1.1.215), encoded by k141_19_195.
- ATP + Deoxyribose => 2-Deoxy-D-ribose 5-phosphate + ADP + H+ in the cytosol. Deoxyribokinase (EC 2.7.1.15), encoded by k141_30_20.
- 2-Deoxy-D-ribose 5-phosphate => Acetaldehyde + Glyceraldehyde 3-phosphate in the cytosol. Deoxyribose-phosphate aldolase (EC 4.1.2.4), no gene assigned.
- D-Fructose 1-phosphate + H2O => D-Fructose + Phosphate in the cytosol. D-fructose 1-phosphate phosphatase, encoded by k141_19_136 or k141_22_24 or k141_5_17.
- L-Fuculose 1-phosphate <=> Dihydroxyacetone phosphate + L-Lactaldehyde in the cytosol. L-fuculose 1-phosphate aldolase (EC 4.1.2.17), encoded by k141_30_141.
- Dihydroxyacetone phosphate + H2O => Dihydroxyacetone + Phosphate in the cytosol. Alkaline phosphatase (EC 3.1.3.1, 3.1.3.2), encoded by k141_22_24 or k141_22_30.
- Dihydroxyacetone + Phosphoenolpyruvate => Dihydroxyacetone phosphate + Pyruvate in the cytosol. Dihydroxyacetone phosphotransferase (EC 2.7.1.121), encoded by k141_16_168.
- Glycerol 3-phosphate + NADP+ <=> Dihydroxyacetone phosphate + H+ + NADPH in the cytosol. Glycerol-3-phosphate dehydrogenase (NADP) (EC 1.1.1.94), encoded by k141_16_187.
- H2O + Sucrose 6-phosphate => D-Fructose + D-Glucose 6-phosphate in the cytosol. Beta-fructofuranosidase (EC 3.2.1.26), encoded by k141_17_244.
- Glycerol 2-phosphate + H2O => Glycerol + Phosphate in the periplasm. Glycerol 2-phosphate phosphatase (periplasmic) (EC 3.1.3.19), encoded by k141_22_30.
- Glycerol 3-phosphate + H2O => Glycerol + Phosphate in the cytosol. Glycerol-3-phosphatase (EC 3.1.3.2, 3.1.3.21), encoded by k141_24_215.
- H2O + Melibiose => D-Galactose + D-Glucose in the cytosol. A-galactosidase (melibiose) (EC 3.2.1.22), encoded by k141_11_8 or k141_22_44.
- ATP + D-Galactose <=> ADP + Alpha-D-Galactose 1-phosphate + H+ in the cytosol. Galactokinase (EC 2.7.1.6), encoded by k141_12_30.
- Alpha-D-Galactose 1-phosphate + UDPglucose <=> D-Glucose 1-phosphate + UDPgalactose in the cytosol. UDPglucose--hexose-1-phosphate uridylyltransferase (EC 2.7.7.12), encoded by k141_12_29.
- Maltopentaose + Phosphate <=> D-Glucose 1-phosphate + Maltotetraose in the cytosol. Maltodextrin phosphorylase (maltopentaose) (EC 2.4.1.1), encoded by k141_16_39.
- Maltohexaose + Phosphate <=> D-Glucose 1-phosphate + Maltopentaose in the cytosol. Maltodextrin phosphorylase (maltohexaose) (EC 2.4.1.1), encoded by k141_16_39.
- Maltoheptaose + Phosphate <=> D-Glucose 1-phosphate + Maltohexaose in the cytosol. Maltodextrin phosphorylase (maltoheptaose) (EC 2.4.1.1), encoded by k141_16_39.
- Maltose + Maltohexaose => D-Glucose + Maltoheptaose in the cytosol. Amylomaltase (maltohexaose) (EC 2.4.1.25), encoded by k141_22_45 or k141_9_77.
- H2O + Maltoheptaose => D-Glucose + Maltohexaose in the cytosol. Maltodextrin glucosidase (maltoheptaose) (EC 3.2.1.20), encoded by k141_11_3 or k141_22_44.
- H2O + Maltohexaose => D-Glucose + Maltopentaose in the cytosol. Maltodextrin glucosidase (maltohexaose) (EC 3.2.1.20), encoded by k141_11_3 or k141_22_44.
- Maltose + Maltopentaose => D-Glucose + Maltohexaose in the cytosol. Amylomaltase (maltopentaose) (EC 2.4.1.25), encoded by k141_22_45 or k141_9_77.
- H2O + Maltopentaose => D-Glucose + Maltotetraose in the cytosol. Maltodextrin glucosidase (maltopentaose) (EC 3.2.1.20, 3.2.1.74), encoded by k141_11_3 or k141_22_44.
- Maltose + Maltotetraose => D-Glucose + Maltopentaose in the cytosol. Amylomaltase (maltotetraose) (EC 2.4.1.25), encoded by k141_22_45 or k141_9_77.
- H2O + Maltotetraose => D-Glucose + Maltotriose in the cytosol. Maltodextrin glucosidase (maltotetraose), encoded by k141_11_3 or k141_22_44.
- Maltose + Maltotriose => D-Glucose + Maltotetraose in the cytosol. Amylomaltase (maltotriose) (EC 2.4.1.25), encoded by k141_22_45 or k141_9_77.
- H2O + Maltotriose => D-Glucose + Maltose in the cytosol. Maltodextrin glucosidase (maltotriose) (EC 3.2.1.20), encoded by k141_11_3 or k141_11_36 or k141_22_44.
- Trehalose <=> Maltose in the cytosol. Maltose trehalose isomerase (EC 5.4.99.16), encoded by k141_11_3 or k141_22_44 or k141_22_46.
- UDPglucose <=> UDPgalactose in the cytosol. UDPglucose 4-epimerase (EC 5.1.3.2), encoded by k141_24_281.
- Galactitol 1-phosphate + NAD+ <=> H+ + NADH + D-Tagatose 6-phosphate in the cytosol. Galactitol-1-phosphate dehydrogenase (EC 1.1.1.251), encoded by k141_9_73.
- H+ + Hydroxypyruvate + NADH => (R)-Glycerate + NAD+ in the cytosol. Hydroxypyruvate reductase (NADH) (EC 1.1.1.26, 1.1.1.29, 1.1.1.81), encoded by k141_17_181 or k141_17_186 or k141_19_195.
- H+ + Hydroxypyruvate + NADPH => (R)-Glycerate + NADP+ in the cytosol. Hydroxypyruvate reductase (NADPH) (EC 1.1.1.79, 1.1.1.81), encoded by k141_17_181 or k141_19_195.
- Acetyl-CoA + Hexanoate (n-C6:0) => Acetate + Hexanoyl-CoA (n-C6:0CoA) in the cytosol. Acetyl-CoA:hexanoate-CoA transferase (EC 2.8.3.8), no gene assigned.
- Myo-Inositol + O2 <=> D-Glucuronate + H2O + H+ in the cytosol. Myo-Inositol:oxygen oxidoreductase (EC 1.13.99.1), no gene assigned.
- H2O + Lactose => D-Galactose + D-Glucose in the cytosol. B-galactosidase (EC 3.2.1.108, 3.2.1.23), encoded by k141_10_32 or k141_11_39 or k141_11_43 or k141_24_235.
- H2O + Lactose => D-Galactose + D-Glucose in the periplasm. B-galactosidase (EC 3.2.1.108, 3.2.1.23), encoded by k141_10_29.
- D-Malate + NAD+ => CO2 + NADH + Pyruvate in the cytosol. Malate decarboxylating oxidoreductase (decarboxylating) (EC 1.1.1.83), encoded by k141_12_21.
- FAD + Isovaleryl-CoA <=> 3-Methylbut-2-enoyl-CoA + FADH2 in the cytosol. 3-Methylbutanoyl-CoA:(acceptor) 2,3-oxidoreductase (EC 1.3.8.4, 1.3.8.7, 1.3.99.10), no gene assigned.
- 2-Methylcitrate => Cis-2-Methylaconitate + H2O in the cytosol. 2-methylcitrate dehydratase (EC 4.2.1.79), no gene assigned.
- Cis-2-Methylaconitate + H2O <=> Methylisocitrate in the cytosol. 2-methylisocitrate dehydratase (EC 4.2.1.99), encoded by k141_17_121.
- H+ + (S)-Methylmalonyl-CoA => CO2 + Propanoyl-CoA in the cytosol. Methylmalonyl-CoA decarboxylase (EC 4.1.1.41, 4.1.1.9), encoded by k141_2_23.
- Phosphate + Propanoyl-CoA => CoA + Propanoyl phosphate in the cytosol. Phosphate acetyltransferase (EC 2.3.1.222, 2.3.1.8), encoded by k141_26_35.
- ADP + Propanoyl phosphate <=> ATP + Propionate (n-C3:0) in the cytosol. Propionate kinase (EC 2.7.2.15), encoded by k141_26_36.
- 2-Oxobutanoate + CoA => Formate + Propanoyl-CoA in the cytosol. 2-Oxobutanoate formate lyase (EC 2.3.1.54), encoded by k141_10_22 or k141_5_13 or (k141_5_12 and k141_5_13).
- 2-Phosphoglycolate + H2O => Glycolate + Phosphate in the cytosol. Phosphoglycolate phosphatase (EC 3.1.3.18), encoded by k141_19_136 or k141_22_24.
- D-Mannose 1-phosphate <=> D-Mannose 6-phosphate in the cytosol. Phosphomannomutase (EC 5.4.2.8), encoded by k141_26_64 or k141_27_24 or k141_9_23.
- H2O + D-Mannose 6-phosphate => D-Mannose + Phosphate in the cytosol. Mannose 6-phosphate phosphatase, encoded by k141_24_215 or k141_5_17.
- H+ + D-Lactaldehyde + NADPH => (R)-Propane-1,2-diol + NADP+ in the cytosol. Propane-1,2-diol:NADP+ 1-oxidoreductase (EC 1.1.1), encoded by k141_17_236 or k141_30_154.
- H2O + Alpha-D-Ribose 5-phosphate => Phosphate + D-Ribose in the periplasm. Ribose 5-phosphate phosphatase, encoded by k141_22_30.
- H2O + D-Ribulose 5-phosphate => Phosphate + D-Ribulose in the cytosol. Ribulose-5-Phosphate Phosphatase, encoded by k141_19_136.
- H2O + Sucrose => D-Fructose + D-Glucose in the cytosol. Sucrose hydrolyzing enzyme (EC 2.4.1.10, 2.4.1.4, 2.4.1.9, 3.2.1.10, 3.2.1.20, 3.2.1.26, 3.2.1.48), encoded by k141_11_3 or k141_17_244.
- H2O + Alpha,alpha'-Trehalose 6-phosphate => D-Glucose 6-phosphate + D-Glucose in the cytosol. Trehalose-6-phosphate hydrolase (EC 3.2.1.122, 3.2.1.93), encoded by k141_11_3.
- H2O + Uridine => D-Ribose + Uracil in the cytosol. Uridine hydrolase (EC 3.2.2.3), encoded by k141_17_258.
- D-Xylose <=> D-Xylulose in the cytosol. Xylose isomerase (EC 5.3.1.5), encoded by k141_24_251.
- ATP + D-Xylulose => ADP + H+ + D-Xylulose 5-phosphate in the cytosol. Xylulokinase (EC 2.7.1.17), encoded by k141_24_241 or k141_30_140.

Genes: k141_30_27, k141_27_21, k141_19_195, k141_24_34, k141_13_1, k141_22_44, k141_11_49, k141_17_258, k141_11_38, k141_24_270, k141_9_69, k141_22_24, k141_22_30, k141_22_45, k141_9_77, k141_24_233, k141_24_240, k141_30_142, k141_24_100, k141_24_271, k141_30_156, k141_16_168, k141_17_236, k141_30_154, k141_30_20, k141_19_136, k141_5_17, k141_24_215, k141_30_141, k141_17_244, k141_16_187, k141_12_30, k141_11_8, k141_9_73, k141_16_197, k141_17_181, k141_17_186, k141_10_32, k141_11_39, k141_11_43, k141_24_235, k141_10_29, k141_12_21, k141_26_102, k141_26_64, k141_17_121, k141_11_3, k141_11_36, k141_16_39, k141_2_23, k141_22_46, k141_10_22, k141_5_13, k141_5_12, k141_27_24, k141_9_23, k141_26_36, k141_26_35, k141_30_140, k141_26_143, k141_24_281, k141_12_29, k141_24_251, k141_24_241

Subsystem: Alternate Carbon Metabolism